Histidine metabolism in an organism or community that the file does not name
Subsystem of SRR9220375.asm1 (Gibbons-Lab/2021_microbiome_course_data), a genome-scale metabolic model of an organism or community that the file does not name. It holds 18 reactions and 27 genes.
The model file names no subsystems; reactions are grouped by the subsystem or pathway that their identifiers have in BiGG, VMH, KEGG or MetaCyc, so a group may be only a fragment of its pathway.

- N-Formyl-L-glutamate + H2O => Formate + L-Glutamate + H+ in the cytosol. N-Formyl-L-glutamate amidohydrolase (EC 3.5.1.68), no gene assigned. Rhea 12476, 12477; KEGG R00525; MetaNetX MNXR101945.
- L-Glutamate + 3-(Imidazol-4-yl)-2-oxopropyl phosphate => 2-Oxoglutarate + L-Histidinol phosphate in the cytosol. Histidinol-phosphate transaminase (EC 2.6.1.9), encoded by k141_1592_328 or k141_550_138 or k141_695_137 or k141_770_204 or k141_770_206 or (k141_770_204 and k141_770_206). Rhea 23744, 23745; KEGG R03243; MetaNetX MNXR95852.
- H2O + L-Histidinol phosphate => L-Histidinol + Phosphate in the cytosol. Histidinol-phosphatase (EC 3.1.3.15), encoded by k141_1435_5 or k141_550_269 or k141_770_205. Rhea 14465, 14466; KEGG R03013; MetaNetX MNXR100642.
- H2O + L-Histidinol + 2 NAD+ => 3 H+ + L-Histidine + 2 NADH in the cytosol. Histidinol dehydrogenase, cytosol (EC 1.1.1.23), encoded by k141_770_207. Rhea 20641, 20642; KEGG R01158; MetaNetX MNXR100587.
- L-Histidine => Ammonium + Urocanate in the cytosol. Histidase r (EC 4.3.1.3), encoded by k141_45_5. Rhea 21232, 21233; KEGG R01168; MetaNetX MNXR100639.
- H2O + Urocanate => 4-Imidazolone-5-propanoate in the cytosol. Urocanase (EC 4.2.1.49), encoded by k141_45_1 or k141_792_4. Rhea 13101, 13102; KEGG R02914; MetaNetX MNXR105150.
- 4-Imidazolone-5-propanoate + H2O => N-Formimidoyl-L-glutamate in the cytosol. Imidazolonepropionase (EC 3.5.2.7), encoded by k141_45_3. Rhea 23660, 23661; KEGG R02288; MetaNetX MNXR100896.
- N-Formimidoyl-L-glutamate + 5,6,7,8-Tetrahydrofolate => 5-Formiminotetrahydrofolate + L-Glutamate in the cytosol. Formimidoyltransferase cyclodeaminase (EC 2.1.2.5, 4.3.1.4), encoded by k141_45_2. Rhea 15097, 15098; KEGG R02287; MetaNetX MNXR100281.
- H2O + L-Histidinol + 2 NAD+ => 3 H+ + L-Histidine + 2 NADH in the cytosol. Histidinol dehydrogenase (EC 1.1.1.23), encoded by k141_770_207. Rhea 20641, 20642; KEGG R01158; MetaNetX MNXR100587.
- L-Histidinol + NAD+ <=> H+ + L-histidinal + NADH in the cytosol. Histidinol dehydrogenase step (Histidinal forming), encoded by k141_770_207.
- H2O + L-histidinal + NAD+ => 2 H+ + L-Histidine + NADH in the cytosol. Histidinol dehydrogenase (histidine forming), encoded by k141_770_207.
- ATP + Alpha-D-Ribose 5-phosphate <=> AMP + H+ + 5-Phospho-alpha-D-ribose 1-diphosphate in the cytosol. Phosphoribosylpyrophosphate synthetase (EC 2.7.6.1), encoded by k141_1343_5 or k141_229_112 or k141_368_229. MetaNetX MNXR103215.
- ATP + 5-Phospho-alpha-D-ribose 1-diphosphate => Diphosphate + 1-(5-Phosphoribosyl)-ATP in the cytosol. ATP phosphoribosyltransferase (EC 2.4.2.17), encoded by k141_489_2 or k141_770_208. Rhea 18473, 18474; KEGG R01071; MetaNetX MNXR96132.
- H2O + 1-(5-Phosphoribosyl)-ATP => H+ + Diphosphate + 1-(5-Phosphoribosyl)-AMP in the cytosol. Phosphoribosyl-ATP pyrophosphatase (EC 3.6.1.31), encoded by k141_527_3 or k141_695_195 or k141_770_201 or k141_770_207. Rhea 22828, 22829; KEGG R04035; MetaNetX MNXR103155.
- H2O + 1-(5-Phosphoribosyl)-AMP => 1-(5-Phosphoribosyl)-5-[(5-phosphoribosylamino)methylideneamino]imidazole-4-carboxamide in the cytosol. Phosphoribosyl-AMP cyclohydrolase (EC 3.5.4.19), encoded by k141_527_3 or k141_770_201 or k141_770_207. Rhea 20049, 20050; KEGG R04037; MetaNetX MNXR103154.
- 1-(5-Phosphoribosyl)-5-[(5-phosphoribosylamino)methylideneamino]imidazole-4-carboxamide <=> 5-[(5-phospho-1-deoxyribulos-1-ylamino)methylideneamino]-1-(5-phosphoribosyl)imidazole-4-carboxamide in the cytosol. 1-(5-phosphoribosyl)-5-[(5-phosphoribosylamino)methylideneamino)imidazole-4-carboxamide isomerase (EC 5.3.1.16), encoded by k141_527_5 or k141_770_203. Rhea 15469, 15470; KEGG R04640; MetaNetX MNXR103169.
- L-Glutamine + 5-[(5-phospho-1-deoxyribulos-1-ylamino)methylideneamino]-1-(5-phosphoribosyl)imidazole-4-carboxamide => 5-Amino-1-(5-Phospho-D-ribosyl)imidazole-4-carboxamide + D-erythro-1-(Imidazol-4-yl)glycerol 3-phosphate + L-Glutamate + H+ in the cytosol. Imidazole-glycerol-3-phosphate synthase (EC 2.4.2.-, 4.1.3.-), encoded by k141_527_4 or k141_527_6 or k141_770_204 or (k141_527_4 and k141_770_204) or (k141_770_202 and k141_770_204). Rhea 24793, 24794; KEGG R04558; MetaNetX MNXR100811.
- D-erythro-1-(Imidazol-4-yl)glycerol 3-phosphate => H2O + 3-(Imidazol-4-yl)-2-oxopropyl phosphate in the cytosol. Imidazoleglycerol-phosphate dehydratase (EC 4.2.1.19), encoded by k141_770_205. Rhea 11040, 11041; KEGG R03457; MetaNetX MNXR100813.